iCTH669 (jonathanrsr/ChE-411-Project): Glycolysis / Gluconeogenesis
Organism: an organism or community that the file does not name
14 reactions and 20 genes.
The model file names no subsystems; reactions are grouped by the subsystem or pathway that their identifiers have in BiGG, VMH, KEGG or MetaCyc, so a group may be only a fragment of its pathway.

1. Fructose-bisphosphate aldolase, EC 4.1.2.13
   D fructose 1 6 bisphosphate c <-> Glycerone phosphate c + Glyceraldehyde3 phosphate c  (cytosol)
   Genes: GenBank_fructose__1,6__bisphosphate_aldolase,_class_II_Clo1313_1875 or GenBank_HpcH/HpaI_aldolase_Clo1313_0238
   Rhea 14729, 14730, 14731, 14732; KEGG R01068, R01070; MetaNetX MNXR2184

2. Triose-phosphate isomerase, EC 5.3.1.1
   Glyceraldehyde3 phosphate c <-> Glycerone phosphate c  (cytosol)
   Genes: GenBank_triosephosphate_isomerase_Clo1313_2093
   Rhea 18585, 18586, 18587, 18588; KEGG R01015; MetaNetX MNXR5115

3. Glyceraldehyde-3-phosphate dehydrogenase, EC 1.2.1.12, 1.2.1.59
   Glyceraldehyde3 phosphate c + NAD_c + Phosphate_c <-> 1 3 Bisphospho D glycerate c + H plus c + NADH_c  (cytosol)
   Genes: GenBank_glyceraldehyde__3__phosphate_dehydrogenase,_type_I_Clo1313_2095
   Rhea 10300, 10301, 10302, 10303; KEGG R01061; MetaNetX MNXR2549

4. Phosphoglycerate kinase, EC 2.7.2.3
   1 3 Bisphospho D glycerate c + ADP_c -> 3 Phosphoglycerate c + ATP_c  (cytosol)
   Genes: GenBank_Phosphoglycerate_kinase_Clo1313_2094
   Rhea 14801, 14802, 14803, 14804; KEGG R01512; MetaNetX MNXR4189

5. Phosphoglycerate mutase, EC 5.4.2.1
   3 Phosphoglycerate c <-> 2 Phospho D glycerate c  (cytosol)
   Genes: GenBank_proposed_homoserine_kinase_Clo1313_0966 or GenBank_phosphoglycerate_mutase,_2,3__bisphosphoglycerate__independent_Clo1313_2092 or GenBank_metalloenzyme_domain_protein_Clo1313_2745
   Rhea 15901, 15902, 15903, 15904; KEGG R01518; MetaNetX MNXR4195

6. Enolase, EC 4.2.1.11
   2 Phospho D glycerate c <-> H2O_c + Phosphoenolpyruvate_c  (cytosol)
   Genes: GenBank_enolase_Clo1313_2090
   Rhea 10164, 10165, 10166, 10167; KEGG R00658; MetaNetX MNXR1898

7. Phosphoenolpyruvate carboxykinase (GTP), EC 4.1.1.32
   CO2_c + GDP_c + Phosphoenolpyruvate_c -> GTP_c + Oxaloacetate_c  (cytosol)
   Genes: GenBank_Phosphoenolpyruvate_carboxykinase_GTP_Clo1313_0415
   Rhea 10388, 10389, 10390, 10391; KEGG R00431; MetaNetX MNXR55831

8. ATP:beta-D-glucose 6-phosphotransferase, EC 2.7.1.2
   D Glucose c + GTP_c -> D glucose 6 phosphate c + GDP_c + H plus c  (cytosol)
   Genes: GenBank_glucokinase,_ROK_family_Clo1313_0489 or GenBank_ROK_family_protein_Clo1313_1831
   KEGG R01600; MetaNetX MNXR5673

9. Glucose-6-phosphate isomerase, EC 5.3.1.9
   D glucose 6 phosphate c <-> D fructose 6 phosphate c  (cytosol)
   Genes: GenBank_Glucose__6__phosphate_isomerase_Clo1313_2015
   KEGG R02740; MetaNetX MNXR35757

10. L-lactate dehydrogenase, EC 1.1.1.27
   H plus c + NADH_c + Pyruvate_c <-> L Lactate c + NAD_c  (cytosol)
   Genes: GenBank_L__lactate_dehydrogenase_Clo1313_1878 or GenBank_L__lactate_dehydrogenase_Clo1313_1160
   Rhea 23444, 23445, 23446, 23447; KEGG R00703; MetaNetX MNXR3215

11. Glucose-1-phosphate adenylyltransferase, EC 2.7.7.27
   ATP_c + H plus c + Glucose 1 phosphate c -> ADPglucose_c + PPi_c  (cytosol)
   Genes: GenBank_glucose__1__phosphate_adenylyltransferase_Clo1313_0717 or GenBank_glucose__1__phosphate_adenylyltransferase,_GlgD_subunit_Clo1313_0718
   Rhea 12120, 12121, 12122, 12123; KEGG R00948; MetaNetX MNXR33815

12. Glycogen synthase (ADPGlc), EC 2.4.1.21
   ADPglucose_c -> ADP_c + H plus c + Glycogen_c  (cytosol)
   Genes: GenBank_glycogen/starch_synthase,_ADP__glucose_type_Clo1313_0974 or GenBank_glycogen/starch_synthase,_ADP__glucose_type_Clo1313_1947
   MetaNetX MNXR100223

13. Glycogen phosphorylase, EC 2.4.1.1
   Glycogen_c + Phosphate_c -> Glucose 1 phosphate c  (cytosol)
   Genes: GenBank_alpha__glucan_phosphorylase_Clo1313_1867
   MetaNetX MNXR100214

14. Hexokinase (D-glucose:ATP), EC 2.7.1.1, 2.7.1.2
   ATP_c + D Glucose c -> ADP_c + D glucose 6 phosphate c + H plus c  (cytosol)
   Genes: GenBank_glucokinase,_ROK_family_Clo1313_0489
   Rhea 17825, 17826, 17827, 17828; KEGG  R00299; MetaNetX MNXR100612